Transport [c, erm] in Saccharomyces cerevisiae S288C
Subsystem of Model Exported from COBRA Toolbox (hongzhonglu/yeast_GEM_multi_omics_analysis), a genome-scale metabolic model of Saccharomyces cerevisiae S288C. It holds 72 reactions and 3 genes.

1. laurate transport, cytoplasm-ER membrane (r_3508)
   laurate (s_1065) ⇌ laurate (s_2832)  (cytoplasm)

2. myristate transport, cytoplasm-ER membrane (r_3509)
   myristate (s_1161) ⇌ myristate (s_2835)  (cytoplasm)

3. palmitate transport, cytoplasm-ER membrane (r_3510)
   palmitate (s_1286) ⇌ palmitate (s_2836)  (cytoplasm)

4. palmitoleate transport, cytoplasm-ER membrane (r_3511)
   palmitoleate (s_1293) ⇌ palmitoleate (s_2837)  (cytoplasm)

5. stearate transport, cytoplasm-ER membrane (r_3512)
   stearate (s_1449) ⇌ stearate (s_2838)  (cytoplasm)

6. oleate transport, cytoplasm-ER membrane (r_3513)
   oleate (s_1260) ⇌ oleate (s_2839)  (cytoplasm)

7. malonyl-CoA transport, cytoplasm-ER membrane (r_3514)
   malonyl-CoA (s_1101) ⇌ malonyl-CoA (s_2782)  (cytoplasm)

8. lauroyl-CoA transport, cytoplasm-ER membrane (r_3515)
   lauroyl-CoA (s_1073) ⇌ lauroyl-CoA (s_2781)  (cytoplasm)

9. myristoyl-CoA transport, cytoplasm-ER membrane (r_3516)
   myristoyl-CoA (s_1176) ⇌ myristoyl-CoA (s_2787)  (cytoplasm)

10. palmitoyl-CoA transport, cytoplasm-ER membrane (r_3517)
   palmitoyl-CoA (s_1302) ⇌ palmitoyl-CoA (s_2789)  (cytoplasm)

11. palmitoleoyl-CoA transport, cytoplasm-ER membrane (r_3518)
   palmitoleoyl-CoA(4-) (s_2877) ⇌ palmitoleoyl-CoA(4-) (s_2819)  (cytoplasm)

12. stearoyl-CoA transport, cytoplasm-ER membrane (r_3519)
   stearoyl-CoA (s_1454) ⇌ stearoyl-CoA (s_2791)  (cytoplasm)

13. oleoyl-CoA transport, cytoplasm-ER membrane (r_3520)
   oleoyl-CoA (s_1262) ⇌ oleoyl-CoA (s_2821)  (cytoplasm)

14. icosanoyl-CoA transport, cytoplasm-ER membrane (r_3521)
   icosanoyl-CoA (s_2878) ⇌ icosanoyl-CoA (s_2793)  (cytoplasm)

15. docosanoyl-CoA transport, cytoplasm-ER membrane (r_3522)
   docosanoyl-CoA (s_2880) ⇌ docosanoyl-CoA (s_2795)  (cytoplasm)

16. tetracosanoyl-CoA transport, cytoplasm-ER membrane (r_3523)
   tetracosanoyl-CoA (s_1479) ⇌ tetracosanoyl-CoA (s_2797)  (cytoplasm)

17. hexacosanoyl-CoA transport, cytoplasm-ER membrane (r_3524)
   hexacosanoyl-CoA (s_0816) ⇌ hexacosanoyl-CoA (s_2816)  (cytoplasm)

18. H+ transport, cytoplasm-ER membrane (r_3525)
   H+ (s_0794) ⇌ H+ (s_2783)  (cytoplasm)

19. H2O transport, cytoplasm-ER membrane (r_3526)
   H2O (s_0803) ⇌ H2O (s_2808)  (cytoplasm)
   Genes: AQY2 or AQY1

20. CO2 transport, cytoplasm-ER membrane (r_3527)
   carbon dioxide (s_0456) ⇌ carbon dioxide (s_2784)  (cytoplasm)

21. coenzyme A transport, cytoplasm-ER membrane (r_3528)
   coenzyme A (s_0529) ⇌ coenzyme A (s_2785)  (cytoplasm)

22. NADPH transport, cytoplasm-ER membrane (r_3529)
   NADPH (s_1212) ⇌ NADPH (s_2799)  (cytoplasm)

23. NADP(+) transport, cytoplasm-ER membrane (r_3530)
   NADP(+) (s_1207) ⇌ NADP(+) (s_2800)  (cytoplasm)

24. O2 transport, cytoplasm-ER membrane (r_3531)
   oxygen (s_1275) ⇌ oxygen (s_2817)  (cytoplasm)

25. NADH transport, cytoplasm-ER membrane (r_3532)
   NADH (s_1203) ⇌ NADH (s_2818)  (cytoplasm)

26. NAD transport, cytoplasm-ER membrane (r_3533)
   NAD (s_1198) ⇌ NAD (s_2820)  (cytoplasm)

27. glycerol 3-phosphate transport, cytoplasm-ER membrane (r_3534)
   glycerol 3-phosphate (s_0767) ⇌ glycerol 3-phosphate (s_2934)  (cytoplasm)

28. dihydroxyacetone phosphate transport, cytoplasm-ER membrane (r_3535)
   dihydroxyacetone phosphate (s_0629) ⇌ dihydroxyacetone phosphate (s_2939)  (cytoplasm)

29. diphosphate transport, cytoplasm-ER membrane (r_3536)
   diphosphate (s_0633) ⇌ diphosphate (s_2834)  (cytoplasm)

30. phosphate transport, cytoplasm-ER membrane (r_3537)
   phosphate (s_1322) ⇌ phosphate (s_2966)  (cytoplasm)

31. CTP transport, cytoplasm-ER membrane (r_3538)
   CTP (s_0539) ⇌ CTP (s_3083)  (cytoplasm)

32. CDP transport, cytoplasm-ER membrane (r_3539)
   CDP (s_0467) ⇌ CDP (s_3215)  (cytoplasm)

33. CMP transport, cytoplasm-ER membrane (r_3540)
   CMP (s_0526) ⇌ CMP (s_3108)  (cytoplasm)

34. CDP-ethanolamine transport, cytoplasm-ER membrane (r_3541)
   CDP-ethanolamine (s_0474) ⇌ CDP-ethanolamine (s_3216)  (cytoplasm)

35. CDP-choline transport, cytoplasm-ER membrane (r_3542)
   CDP-choline (s_0469) ⇌ CDP-choline (s_3217)  (cytoplasm)

36. ATP transport, cytoplasm-ER membrane (r_3543)
   ATP (s_0434) ⇌ ATP (s_2831)  (cytoplasm)

37. AMP transport, cytoplasm-ER membrane (r_3544)
   AMP (s_0423) ⇌ AMP (s_2833)  (cytoplasm)

38. L-serine transport, cytoplasm-ER membrane (r_3545)
   L-serine (s_1039) ⇌ L-serine (s_3107)  (cytoplasm)
   Genes: GAP1

39. myo-inositol transport, cytoplasm-ER membrane (r_3546)
   myo-inositol (s_1153) ⇌ myo-inositol (s_3117)  (cytoplasm)

40. S-adenosyl-L-methionine transport, cytoplasm-ER membrane (r_3547)
   S-adenosyl-L-methionine (s_1416) ⇌ S-adenosyl-L-methionine (s_3182)  (cytoplasm)

41. S-adenosyl-L-homocysteine transport, cytoplasm-ER membrane (r_3548)
   S-adenosyl-L-homocysteine (s_1413) ⇌ S-adenosyl-L-homocysteine (s_3183)  (cytoplasm)

42. episterol transport, cytoplasm-ER membrane (r_3549)
   episterol (s_0657) ⇌ episterol (s_3432)  (cytoplasm)

43. fecosterol transport, cytoplasm-ER membrane (r_3550)
   fecosterol (s_0700) ⇌ fecosterol (s_3435)  (cytoplasm)

44. lanosterol transport, cytoplasm-ER membrane (r_3551)
   lanosterol (s_1059) ⇌ lanosterol (s_3438)  (cytoplasm)

45. ergosterol transport, cytoplasm-ER membrane (r_3552)
   ergosterol (s_0666) ⇌ ergosterol (s_3441)  (cytoplasm)

46. zymosterol transport, cytoplasm-ER membrane (r_3553)
   zymosterol (s_1569) ⇌ zymosterol (s_3444)  (cytoplasm)

47. diglyceride (1-16:0, 2-16:1) transport, cytoplasm-ER membrane (r_3554)
   diglyceride (1-16:0, 2-16:1) (s_3497) ⇌ diglyceride (1-16:0, 2-16:1) (s_2967)  (cytoplasm)

48. diglyceride (1-16:1, 2-16:1) transport, cytoplasm-ER membrane (r_3555)
   diglyceride (1-16:1, 2-16:1) (s_3500) ⇌ diglyceride (1-16:1, 2-16:1) (s_2969)  (cytoplasm)

49. diglyceride (1-18:0, 2-16:1) transport, cytoplasm-ER membrane (r_3556)
   diglyceride (1-18:0, 2-16:1) (s_3502) ⇌ diglyceride (1-18:0, 2-16:1) (s_2971)  (cytoplasm)

50. diglyceride (1-18:1, 2-16:1) transport, cytoplasm-ER membrane (r_3557)
   diglyceride (1-18:1, 2-16:1) (s_3504) ⇌ diglyceride (1-18:1, 2-16:1) (s_2973)  (cytoplasm)

51. diglyceride (1-16:0, 2-18:1) transport, cytoplasm-ER membrane (r_3558)
   diglyceride (1-16:0, 2-18:1) (s_3506) ⇌ diglyceride (1-16:0, 2-18:1) (s_2968)  (cytoplasm)

52. diglyceride (1-16:1, 2-18:1) transport, cytoplasm-ER membrane (r_3559)
   diglyceride (1-16:1, 2-18:1) (s_3508) ⇌ diglyceride (1-16:1, 2-18:1) (s_2970)  (cytoplasm)

53. diglyceride (1-18:0, 2-18:1) transport, cytoplasm-ER membrane (r_3560)
   diglyceride (1-18:0, 2-18:1) (s_3510) ⇌ diglyceride (1-18:0, 2-18:1) (s_2972)  (cytoplasm)

54. diglyceride (1-18:1, 2-18:1) transport, cytoplasm-ER membrane (r_3561)
   diglyceride (1-18:1, 2-18:1) (s_3512) ⇌ diglyceride (1-18:1, 2-18:1) (s_2974)  (cytoplasm)

55. 1-phosphatidyl-1D-myo-inositol (1-16:0, 2-16:1) transport, cytoplasm-ER membrane (r_3562)
   1-phosphatidyl-1D-myo-inositol (1-16:0, 2-16:1) (s_3545) ⇌ 1-phosphatidyl-1D-myo-inositol (1-16:0, 2-16:1) (s_3118)  (cytoplasm)

56. 1-phosphatidyl-1D-myo-inositol (1-16:1, 2-16:1) transport, cytoplasm-ER membrane (r_3563)
   1-phosphatidyl-1D-myo-inositol (1-16:1, 2-16:1) (s_3547) ⇌ 1-phosphatidyl-1D-myo-inositol (1-16:1, 2-16:1) (s_3119)  (cytoplasm)

57. 1-phosphatidyl-1D-myo-inositol (1-18:0, 2-16:1) transport, cytoplasm-ER membrane (r_3564)
   1-phosphatidyl-1D-myo-inositol (1-18:0, 2-16:1) (s_3549) ⇌ 1-phosphatidyl-1D-myo-inositol (1-18:0, 2-16:1) (s_3120)  (cytoplasm)

58. 1-phosphatidyl-1D-myo-inositol (1-18:1, 2-16:1) transport, cytoplasm-ER membrane (r_3565)
   1-phosphatidyl-1D-myo-inositol (1-18:1, 2-16:1) (s_3551) ⇌ 1-phosphatidyl-1D-myo-inositol (1-18:1, 2-16:1) (s_3121)  (cytoplasm)

59. 1-phosphatidyl-1D-myo-inositol (1-16:0, 2-18:1) transport, cytoplasm-ER membrane (r_3566)
   1-phosphatidyl-1D-myo-inositol (1-16:0, 2-18:1) (s_3553) ⇌ 1-phosphatidyl-1D-myo-inositol (1-16:0, 2-18:1) (s_3122)  (cytoplasm)

60. 1-phosphatidyl-1D-myo-inositol (1-16:1, 2-18:1) transport, cytoplasm-ER membrane (r_3567)
   1-phosphatidyl-1D-myo-inositol (1-16:1, 2-18:1) (s_3555) ⇌ 1-phosphatidyl-1D-myo-inositol (1-16:1, 2-18:1) (s_3123)  (cytoplasm)

61. 1-phosphatidyl-1D-myo-inositol (1-18:0, 2-18:1) transport, cytoplasm-ER membrane (r_3568)
   1-phosphatidyl-1D-myo-inositol (1-18:0, 2-18:1) (s_3557) ⇌ 1-phosphatidyl-1D-myo-inositol (1-18:0, 2-18:1) (s_3124)  (cytoplasm)

62. 1-phosphatidyl-1D-myo-inositol (1-18:1, 2-18:1) transport, cytoplasm-ER membrane (r_3569)
   1-phosphatidyl-1D-myo-inositol (1-18:1, 2-18:1) (s_3559) ⇌ 1-phosphatidyl-1D-myo-inositol (1-18:1, 2-18:1) (s_3125)  (cytoplasm)

63. sn-glycero-3-phosphocholine transport, ER membrane-cytoplasm (r_3570)
   sn-glycero-3-phosphocholine (s_3447) ⇌ sn-glycero-3-phosphocholine (s_1433)  (cytoplasm)

64. ergosterol ester transport, ER membrane-cytoplasm (r_3973)
   ergosterol ester backbone (s_3709) ⇌ ergosterol ester backbone (s_0672)  (cytoplasm)
   Note: pseudo-reaction part of the SLIMEr formalism (PR #112); units in mg/gDWh

65. phosphatidyl-L-serine transport, ER membrane-cytoplasm (r_3987)
   phosphatidyl-L-serine backbone (s_3710) ⇌ phosphatidyl-L-serine backbone (s_1337)  (cytoplasm)
   Note: pseudo-reaction part of the SLIMEr formalism (PR #112); units in mg/gDWh

66. phosphatidylcholine transport, ER membrane-cytoplasm (r_3996)
   phosphatidylcholine backbone (s_3711) ⇌ phosphatidylcholine backbone (s_1346)  (cytoplasm)
   Note: pseudo-reaction part of the SLIMEr formalism (PR #112); units in mg/gDWh

67. phosphatidylethanolamine transport, ER membrane-cytoplasm (r_4005)
   phosphatidylethanolamine backbone (s_3712) ⇌ phosphatidylethanolamine backbone (s_1351)  (cytoplasm)
   Note: pseudo-reaction part of the SLIMEr formalism (PR #112); units in mg/gDWh

68. triglyceride transport, ER membrane-cytoplasm (r_4038)
   triglyceride backbone (s_3713) ⇌ triglyceride backbone (s_1524)  (cytoplasm)
   Note: pseudo-reaction part of the SLIMEr formalism (PR #112); units in mg/gDWh

69. phosphatidate transport (r_4057)
   phosphatidate backbone (s_3730) → phosphatidate backbone (s_3731)  (cytoplasm)
   Note: pseudo-reaction part of the SLIMEr formalism (PR #112); units in mg/gDWh

70. diglyceride transport (r_4058)
   diglyceride backbone (s_3732) → diglyceride backbone (s_3733)  (cytoplasm)
   Note: pseudo-reaction part of the SLIMEr formalism (PR #112); units in mg/gDWh

71. sn-2-acyl-1-lysophosphatidylinositol transport (r_4059)
   sn-2-acyl-1-lysophosphatidylinositol backbone (s_3734) → sn-2-acyl-1-lysophosphatidylinositol backbone (s_3735)  (cytoplasm)
   Note: pseudo-reaction part of the SLIMEr formalism (PR #112); units in mg/gDWh

72. ATP transport (r_4624)
   ATP (s_0434) + ADP (s_3987) ⇌ ADP (s_0394) + ATP (s_2831)  (cytoplasm)